AGORA2 Campylobacter jejuni subsp jejuni NW: Peptide metabolism
Organism: Campylobacter jejuni subsp jejuni NW
18 reactions and 3 genes.

reaction | equation | compartment | EC | gene rule | PMID
Hydrolysis of L-alanyl-L-aspartate | L-alanyl-L-aspartate + Water <=> L-alanine + L-aspartate | cytosol | 3.4.11.23 | KW1_RS04370 or KW1_RS05410 or KW1_RS05670 | -
Hydrolysis of L-alanyl-L-glutamine | L-alanyl-L-glutamine + Water <=> L-alanine + L-glutamine | cytosol | 3.4.11.23 | KW1_RS04370 or KW1_RS05410 or KW1_RS05670 | -
Hydrolysis of L-alanyl-L-glutamate | L-alanyl-L-glutamate + Water <=> L-alanine + L-glutamate | cytosol | 3.4.11.23 | KW1_RS04370 or KW1_RS05410 or KW1_RS05670 | -
Hydrolysis of L-alanylglycine | L-alanylglycine + Water <=> L-alanine + Glycine | cytosol | 3.4.11.23 | KW1_RS04370 or KW1_RS05410 or KW1_RS05670 | -
Hydrolysis of L-alanyl-L-histidine | L-alanyl-L-histidine + Water <=> L-alanine + L-histidine | cytosol | 3.4.11.23 | KW1_RS04370 or KW1_RS05410 or KW1_RS05670 | -
Hydrolysis of L-alanyl-L-leucine | L-alanyl-L-leucine + Water <=> L-alanine + L-leucine | cytosol | 3.4.11.23 | KW1_RS04370 or KW1_RS05410 or KW1_RS05670 | -
Hydrolysis of L-alanyl-L-threonine | L-alanyl-L-threonine + Water <=> L-alanine + L-threonine | cytosol | 3.4.11.23 | KW1_RS04370 or KW1_RS05410 or KW1_RS05670 | -
Hydrolysis of L-methionyl-L-alanine | Water + L-methionyl-L-alanine <=> L-alanine + L-methionine | cytosol | 3.4.11.23 | KW1_RS04370 or KW1_RS05410 or KW1_RS05670 | -
Hydrolysis of Glycyl-L-methionine | Glycyl-L-methionine + Water <=> Glycine + L-methionine | cytosol | 3.4.11.23 | KW1_RS04370 or KW1_RS05410 or KW1_RS05670 | -
Hydrolysis of Glycyl-L-asparagine | Glycyl-L-asparagine + Water <=> L-asparagine + Glycine | cytosol | 3.4.11.23 | KW1_RS04370 or KW1_RS05410 or KW1_RS05670 | -
Hydrolysis of Glycyl-L-aspartate | Glycyl-L-aspartate + Water <=> L-aspartate + Glycine | cytosol | 3.4.11.23 | KW1_RS04370 or KW1_RS05410 or KW1_RS05670 | -
Hydrolysis of Glycyl-L-glutamine | Glycyl-L-glutamine + Water <=> L-glutamine + Glycine | cytosol | 3.4.11.23 | KW1_RS04370 or KW1_RS05410 or KW1_RS05670 | -
Hydrolysis of Glycyl-L-glutamate | Glycyl-L-glutamate + Water <=> L-glutamate + Glycine | cytosol | 3.4.11.23 | KW1_RS04370 or KW1_RS05410 or KW1_RS05670 | -
Hydrolysis of Glycylleucine | Glycylleucine + Water <=> Glycine + L-leucine | cytosol | 3.4.11.2 | KW1_RS04370 or KW1_RS05410 or KW1_RS05670 | -
Hydrolysis of Glycylphenylalanine | Glycylphenylalanine + Water <=> Glycine + L-phenylalanine | cytosol | 3.4.11.2 | KW1_RS04370 or KW1_RS05410 or KW1_RS05670 | -
Hydrolysis of Prolylglycine | Glycylproline + Water <=> Glycine + L-proline | cytosol | 3.4.13.18 | KW1_RS04370 or KW1_RS05410 or KW1_RS05670 | -
Hydrolysis of Glycyl-L-tyrosine | Glycyl-L-tyrosine + Water <=> Glycine + L-tyrosine | cytosol | 3.4.11.23 | KW1_RS04370 or KW1_RS05410 or KW1_RS05670 | -
Gly-Cys aminopeptidase | Gly-Cys + Water => L-cysteine + Glycine | cytosol | - | KW1_RS04370 or KW1_RS05410 or KW1_RS05670 | -